One subsystem of Model Exported from COBRA Toolbox (emilpaulitz/PCM), a genome-scale metabolic model of Arabidopsis thaliana: 6 reactions and 6 genes.

1. AICAR transformylase, EC 2.1.2.3
   10-Formyltetrahydrofolate + 5-amino-1-(5-phospho-D-ribosyl)imidazole-4-carboxamide => 5,6,7,8-Tetrahydrofolate + 5-Formamidoimidazole-4-carboxamide ribotide  (chloroplast)
   Genes: lcl_SMMG02000007.1_prot_KAA3466470.1_1708

2. FGAM_L-glutamate amido-ligase, EC 6.3.5.3
   H2O, water + Adenosine 5-triphosphate + Glutamine + 5-phosphoribosyl-formylglycinamide => Adenosine 5-diphosphate + Orthophosphate + Glutamate + H+, proton + 5-phosphoribosyl-N-formyl glycineamidine  (chloroplast)

3. 2-Formamido-5-phospo-ribosyl acetamide cyclo-ligase, EC 6.3.3.1
   Adenosine 5-triphosphate + 5-phosphoribosyl-N-formyl glycineamidine => Adenosine 5-diphosphate + Orthophosphate + H+, proton + 5-Aminoimidazole ribonucleotide  (chloroplast)
   Genes: EPI10_025325 or lcl_SMMG02000005.1_prot_KAA3475101.1_1070

4. PIMCAR carboxy-lyase, EC 4.1.1.21
   CO2, carbon dioxide + 5-Aminoimidazole ribonucleotide => H+, proton + 5-amino-1-(5-phosphonato-D-ribosyl)imidazolium-4-carboxylate  (chloroplast)
   Genes: EPI10_009977

5. SAICAR synthetase, EC 6.3.2.6
   Adenosine 5-triphosphate + Aspartate + 5-amino-1-(5-phosphonato-D-ribosyl)imidazolium-4-carboxylate => Adenosine 5-diphosphate + Orthophosphate + 2 H+, proton + (2S)-2-[5-amino-1-(5-O-phosphonato-beta-D-ribosyl)imidazole-4-carboxamido]succinate  (chloroplast)

6. PRAM_GAR lygase, EC 6.3.4.13
   Adenosine 5-triphosphate + Glycine + 5-phospho-beta-D-ribosylaminium => Adenosine 5-diphosphate + Orthophosphate + H+, proton + 5-phosphoribosylglycineamide  (chloroplast)
   Genes: EPI10_000502 or EPI10_027562

Genes: lcl_SMMG02000007.1_prot_KAA3466470.1_1708, EPI10_025325, lcl_SMMG02000005.1_prot_KAA3475101.1_1070, EPI10_009977, EPI10_000502, EPI10_027562

Subsystem: IMP synthesis